# Microbial metabolism in diverse environments - Mycobacterium intracellulare subsp. yongonense (part 1 of 3)
KEGG pathway myo01120
Organism: Mycobacterium intracellulare subsp. yongonense (Prokaryotes > Bacteria > Actinomycetota > Mycobacterium)
Projected from a reference pathway through KEGG orthologs, so not all of it need apply to this organism.
Class: Pathway map

## Pentose phosphate pathway (Pentose phosphate cycle) (module M00004, complete in this genome)
Step 1: beta-D-Glucose 6-phosphate <=> D-Glucono-1,5-lactone 6-phosphate. beta-D-Glucose 6-phosphate + NADP+ <=> D-Glucono-1,5-lactone 6-phosphate + NADPH + H+ (R02736, EC 1.1.1.363, 1.1.1.49). Catalysed by glucose-6-phosphate 1-dehydrogenase: OEM_11670, OEM_23980, OEM_31440. Alternatively: beta-D-Glucose 6-phosphate + NAD+ <=> D-Glucono-1,5-lactone 6-phosphate + NADH + H+ (R10907, EC 1.1.1.363). Catalysed by glucose-6-phosphate 1-dehydrogenase: OEM_11670, OEM_23980, OEM_31440.
Step 2: D-Glucono-1,5-lactone 6-phosphate <=> 6-Phospho-D-gluconate. D-Glucono-1,5-lactone 6-phosphate + H2O <=> 6-Phospho-D-gluconate (R02035, EC 3.1.1.31). Catalysed by 6-phosphogluconolactonase: OEM_31460.
Step 3: 6-Phospho-D-gluconate <=> D-Ribulose 5-phosphate. 6-Phospho-D-gluconate + NADP+ <=> D-Ribulose 5-phosphate + CO2 + NADPH + H+ (R01528, EC 1.1.1.44). Catalysed by 6-phosphogluconate dehydrogenase: OEM_11680, OEM_25520. Alternatively: 6-Phospho-D-gluconate + NAD+ <=> D-Ribulose 5-phosphate + CO2 + NADH + H+ (R10221, EC 1.1.1.343). Catalysed by 6-phosphogluconate dehydrogenase: OEM_11680, OEM_25520.
Step 4: D-Ribulose 5-phosphate <=> D-Xylulose 5-phosphate (R01529, EC 5.1.3.1). Catalysed by ribulose-phosphate 3-epimerase: OEM_31760.
Step 5: From the product of step 3: D-Ribulose 5-phosphate <=> D-Ribose 5-phosphate. D-Ribose 5-phosphate <=> D-Ribulose 5-phosphate (R01056, EC 5.3.1.6). Catalysed by ribose 5-phosphate isomerase B: OEM_15710.
Step 6: D-Ribose 5-phosphate + D-Xylulose 5-phosphate <=> Sedoheptulose 7-phosphate + D-Glyceraldehyde 3-phosphate. Sedoheptulose 7-phosphate + D-Glyceraldehyde 3-phosphate <=> D-Ribose 5-phosphate + D-Xylulose 5-phosphate (R01641, EC 2.2.1.1). Catalysed by transketolase: OEM_31420.
Step 7: Sedoheptulose 7-phosphate + D-Glyceraldehyde 3-phosphate <=> D-Erythrose 4-phosphate + D-Fructose 6-phosphate (R08575, EC 2.2.1.2). Catalysed by transaldolase: OEM_31150, OEM_31430.
Step 8: D-Erythrose 4-phosphate + D-Xylulose 5-phosphate <=> D-Fructose 6-phosphate + D-Glyceraldehyde 3-phosphate. D-Fructose 6-phosphate + D-Glyceraldehyde 3-phosphate <=> D-Erythrose 4-phosphate + D-Xylulose 5-phosphate (R01067, EC 2.2.1.1). Catalysed by transketolase: OEM_31420.
Step 9: D-Fructose 6-phosphate <=> alpha-D-Glucose 6-phosphate. alpha-D-Glucose 6-phosphate <=> D-Fructose 6-phosphate (R13199, EC 5.3.1.9). Catalysed by glucose-6-phosphate isomerase: OEM_09560.
Step 10: alpha-D-Glucose 6-phosphate <=> beta-D-Glucose 6-phosphate (R02739, EC 5.3.1.9). Catalysed by glucose-6-phosphate isomerase: OEM_09560.

## Trans-cinnamate degradation, trans-cinnamate => acetyl-CoA (module M00545, complete in this genome)
Step 1: trans-Cinnamate <=> cis-3-(3-Carboxyethenyl)-3,5-cyclohexadiene-1,2-diol. trans-Cinnamate + Oxygen + NADH + H+ <=> cis-3-(3-Carboxyethenyl)-3,5-cyclohexadiene-1,2-diol + NAD+ (R06783, EC 1.14.12.19). Catalysed by 3-phenylpropionate/trans-cinnamate dioxygenase ferredoxin reductase component: OEM_25310.
Step 2: cis-3-(3-Carboxyethenyl)-3,5-cyclohexadiene-1,2-diol <=> trans-2,3-Dihydroxycinnamate. Reaction R06785. No gene is listed for this step.
Step 3: From the substrate of step 1: trans-Cinnamate => trans-3-Hydroxycinnamate. Reaction R06781. No gene is listed for this step.
Step 4: trans-3-Hydroxycinnamate <=> trans-2,3-Dihydroxycinnamate. trans-3-Hydroxycinnamate + Oxygen + NADH + H+ <=> trans-2,3-Dihydroxycinnamate + H2O + NAD+ (R06787, EC 1.14.13.127). Catalysed by 3-(3-hydroxy-phenyl)propionate hydroxylase: OEM_07420.
Step 5: trans-2,3-Dihydroxycinnamate <=> 2-Hydroxy-6-ketononatrienedioate. trans-2,3-Dihydroxycinnamate + Oxygen <=> 2-Hydroxy-6-ketononatrienedioate (R06788, EC 1.13.11.16). Catalysed by 2,3-dihydroxyphenylpropionate 1,2-dioxygenase: OEM_07430.
Step 6: 2-Hydroxy-6-ketononatrienedioate <=> 2-Hydroxy-2,4-pentadienoate. 2-Hydroxy-6-ketononatrienedioate + H2O <=> 2-Hydroxy-2,4-pentadienoate + Fumarate (R06789, EC 3.7.1.14). Catalysed by 2-hydroxy-6-oxonona-2,4-dienedioate hydrolase: OEM_07410, OEM_08020.
Step 7: 2-Hydroxy-2,4-pentadienoate <=> 4-Hydroxy-2-oxopentanoate. 2-Hydroxy-2,4-pentadienoate + H2O <=> 4-Hydroxy-2-oxopentanoate (R02601, EC 4.2.1.80). Catalysed by 2-keto-4-pentenoate hydratase: OEM_05420.
Step 8: 4-Hydroxy-2-oxopentanoate <=> Acetaldehyde. Acetaldehyde + Pyruvate <=> 4-Hydroxy-2-oxopentanoate (R00750, EC 4.1.3.39). Catalysed by 4-hydroxy 2-oxovalerate aldolase: OEM_05440.
Step 9: Acetaldehyde <=> Acetyl-CoA. Acetaldehyde + CoA + NAD+ <=> Acetyl-CoA + NADH + H+ (R00228, EC 1.2.1.10). Catalysed by acetaldehyde dehydrogenase: OEM_05430.

## Assimilatory sulfate reduction, sulfate => H2S (module M00176, complete in this genome)
Step 1: Sulfate <=> Adenylyl sulfate. ATP + Sulfate <=> Diphosphate + Adenylyl sulfate (R00529, EC 2.7.7.4). Catalysed by bifunctional enzyme CysN/CysC: OEM_13450; sulfate adenylyltransferase subunit 2: OEM_13440; sulfate adenylyltransferase: OEM_12480, OEM_51560.
Step 2: Adenylyl sulfate <=> 3'-Phosphoadenylyl sulfate. ATP + Adenylyl sulfate <=> ADP + 3'-Phosphoadenylyl sulfate (R00509, EC 2.7.1.25). Catalysed by adenylylsulfate kinase: OEM_12470, OEM_51620; bifunctional enzyme CysN/CysC: OEM_13450.
Step 3: 3'-Phosphoadenylyl sulfate <=> Sulfite. Thioredoxin + 3'-Phosphoadenylyl sulfate <=> Thioredoxin disulfide + Sulfite + Adenosine 3',5'-bisphosphate (R02021, EC 1.8.4.8). Catalysed by phosphoadenosine phosphosulfate reductase: OEM_16460.
Step 4: Sulfite <=> Hydrogen sulfide. Hydrogen sulfide + 3 NADP+ + 3 H2O <=> Sulfite + 3 NADPH + 3 H+ (R00858, EC 1.8.1.2). Catalysed by sulfite reductase (NADPH) flavoprotein alpha-component: OEM_17710, OEM_18220. Alternatively: Hydrogen sulfide + 6 Oxidized ferredoxin + 3 H2O <=> Sulfite + 6 Reduced ferredoxin + 6 H+ (R00859, EC 1.8.7.1). Catalysed by sulfite reductase (ferredoxin): OEM_16470, OEM_19120.

## Methylcitrate cycle (module M00982, complete in this genome)
Step 1: Oxaloacetate + Propanoyl-CoA <=> 2-Methylcitrate. 2-Methylcitrate + CoA <=> Propanoyl-CoA + Oxaloacetate + H2O (R00931, EC 2.3.3.5). Catalysed by 2-methylcitrate synthase: OEM_03110.
Step 2: 2-Methylcitrate <=> 2-Methyl-trans-aconitate. Reaction R11263. No gene is listed for this step.
Step 3: 2-Methyl-trans-aconitate <=> (Z)-But-2-ene-1,2,3-tricarboxylate. Reaction R11264. No gene is listed for this step.
* Alternative to steps 2-3: 2-Methylcitrate <=> (Z)-But-2-ene-1,2,3-tricarboxylate. 2-Methylcitrate <=> (Z)-But-2-ene-1,2,3-tricarboxylate + H2O (R04424, EC 4.2.1.79). Catalysed by 2-methylcitrate dehydratase: OEM_03130, OEM_50880.
Step 4: (Z)-But-2-ene-1,2,3-tricarboxylate <=> (2S,3R)-3-Hydroxybutane-1,2,3-tricarboxylate. Reaction R04425. No gene is listed for this step.
Step 5: (2S,3R)-3-Hydroxybutane-1,2,3-tricarboxylate <=> Succinate. (2S,3R)-3-Hydroxybutane-1,2,3-tricarboxylate <=> Pyruvate + Succinate (R00409, EC 4.1.3.30). Catalysed by isocitrate/methylisocitrate lyase: OEM_24630, OEM_45920; methylisocitrate lyase: OEM_03120.
Step 6: Succinate <=> Fumarate. Quinone + Succinate <=> Hydroquinone + Fumarate (R02164, EC 1.3.5.1). Catalysed by succinate dehydrogenase flavoprotein subunit: OEM_41940, OEM_48340; succinate dehydrogenase iron-sulfur subunit: OEM_17500, OEM_41950, OEM_48350; succinate dehydrogenase cytochrome b subunit: OEM_41920; succinate dehydrogenase membrane anchor subunit: OEM_41930.
Step 7: Fumarate <=> (S)-Malate. (S)-Malate <=> Fumarate + H2O (R01082, EC 4.2.1.2). Catalysed by fumarate hydratase, class II: OEM_11380.
Step 8: (S)-Malate <=> Oxaloacetate. (S)-Malate + NAD+ <=> Oxaloacetate + NADH + H+ (R00342, EC 1.1.1.37). Catalysed by malate dehydrogenase: OEM_13040. Alternatively: (S)-Malate + Quinone <=> Oxaloacetate + Hydroquinone (R00361, EC 1.1.5.4). Catalysed by malate dehydrogenase (quinone): OEM_35790.

## Dissimilatory nitrate reduction, nitrate => ammonia (module M00530, complete in this genome)
Step 1: Nitrate <=> Nitrite. Nitrite + Acceptor + H2O <=> Nitrate + Reduced acceptor (R00798, EC 1.7.99.-). Catalysed by nitrate reductase / nitrite oxidoreductase, alpha subunit: OEM_12290; nitrate reductase / nitrite oxidoreductase, beta subunit: OEM_12300; nitrate reductase gamma subunit: OEM_12320. Alternatively: Nitrate + Hydroquinone <=> Nitrite + Quinone + H2O (R09497, EC 1.7.5.1). Catalysed by nitrate reductase / nitrite oxidoreductase, alpha subunit: OEM_12290; nitrate reductase / nitrite oxidoreductase, beta subunit: OEM_12300; nitrate reductase gamma subunit: OEM_12320.
Step 2: Nitrite <=> Ammonia. Ammonia + 3 NAD+ + 2 H2O <=> Nitrite + 3 NADH + 3 H+ (R00787, EC 1.7.1.15). Catalysed by nitrite reductase (NADH) large subunit: OEM_48290; nitrite reductase (NADH) small subunit: OEM_48280.

## Phosphate acetyltransferase-acetate kinase pathway, acetyl-CoA => acetate (module M00579, complete in this genome)
Step 1: Acetyl-CoA <=> Acetyl phosphate. Acetyl-CoA + Orthophosphate <=> CoA + Acetyl phosphate (R00230, EC 2.3.1.8). Catalysed by phosphate acetyltransferase: OEM_46810.
Step 2: Acetyl phosphate <=> Acetate. ATP + Acetate <=> ADP + Acetyl phosphate (R00315, EC 2.7.2.1). Catalysed by acetate kinase: OEM_46800.

## Reductive citrate cycle (Arnon-Buchanan cycle) (module M00173, partly present)
Step 1: Acetyl-CoA <=> Pyruvate. 2 Reduced ferredoxin + Acetyl-CoA + CO2 + 2 H+ <=> 2 Oxidized ferredoxin + Pyruvate + CoA (R01196, EC 1.2.7.11). Catalysed by 2-oxoglutarate/2-oxoacid ferredoxin oxidoreductase subunit alpha: OEM_15810; 2-oxoglutarate/2-oxoacid ferredoxin oxidoreductase subunit beta: OEM_15820.
Step 2: Pyruvate <=> Phosphoenolpyruvate. ATP + Pyruvate + Orthophosphate <=> AMP + Phosphoenolpyruvate + Diphosphate (R00206, EC 2.7.9.1). Catalysed by pyruvate, orthophosphate dikinase: OEM_11740.
Step 3: Phosphoenolpyruvate <=> Oxaloacetate. Orthophosphate + Oxaloacetate <=> H2O + Phosphoenolpyruvate + CO2 (R00345, EC 4.1.1.31). Catalysed by phosphoenolpyruvate carboxylase: OEM_31500.
* Alternative to steps 2-3: Pyruvate <=> Oxaloacetate. ATP + Pyruvate + HCO3- <=> ADP + Orthophosphate + Oxaloacetate (R00344, EC 6.4.1.1). Catalysed by pyruvate carboxylase: OEM_03100.
Step 4: Oxaloacetate <=> (S)-Malate. Reaction R00342 (OEM_13040), as in step 8 of module M00982.
Step 5: (S)-Malate <=> Fumarate. Reaction R01082 (OEM_11380), as in step 7 of module M00982.
Step 6: Fumarate <=> Succinate. Reaction R02164 (OEM_41940, OEM_48340, OEM_17500, OEM_41950, OEM_48350, OEM_41920, OEM_41930), as in step 6 of module M00982.
Step 7: Succinate <=> Succinyl-CoA. ATP + Succinate + CoA <=> ADP + Orthophosphate + Succinyl-CoA (R00405, EC 6.2.1.5). Catalysed by succinyl-CoA synthetase alpha subunit: OEM_09620; succinyl-CoA synthetase beta subunit: OEM_09610.
Step 8: Succinyl-CoA <=> 2-Oxoglutarate. 2 Reduced ferredoxin + Succinyl-CoA + CO2 + 2 H+ <=> 2 Oxidized ferredoxin + 2-Oxoglutarate + CoA (R01197, EC 1.2.7.11, 1.2.7.3). Catalysed by 2-oxoglutarate/2-oxoacid ferredoxin oxidoreductase subunit alpha: OEM_15810; 2-oxoglutarate/2-oxoacid ferredoxin oxidoreductase subunit beta: OEM_15820.
Step 9: 2-Oxoglutarate <=> Isocitrate. Isocitrate + NADP+ <=> 2-Oxoglutarate + CO2 + NADPH + H+ (R00267, EC 1.1.1.42). Catalysed by isocitrate dehydrogenase: OEM_42080, OEM_42090.
Step 10: Isocitrate <=> cis-Aconitate. Isocitrate <=> cis-Aconitate + H2O (R01900, EC 4.2.1.3). Catalysed by aconitate hydratase: OEM_17460, OEM_30740.
Step 11: cis-Aconitate <=> Citrate. Citrate <=> cis-Aconitate + H2O (R01325, EC 4.2.1.3). Catalysed by aconitate hydratase: OEM_17460, OEM_30740.
Step 12: Citrate <=> (3S)-Citryl-CoA. Reaction R01322. No gene is listed for this step.
Step 13: (3S)-Citryl-CoA <=> Oxaloacetate + Acetyl-CoA. Reaction R00354. No gene is listed for this step.

## Reductive pentose phosphate cycle (Calvin cycle) (module M00165, partly present)
Step 1: CO2 + D-Ribulose 1,5-bisphosphate <=> 3-Phospho-D-glycerate. Reaction R00024. No gene is listed for this step.
Step 2: 3-Phospho-D-glycerate <=> 3-Phospho-D-glyceroyl phosphate. ATP + 3-Phospho-D-glycerate <=> ADP + 3-Phospho-D-glyceroyl phosphate (R01512, EC 2.7.2.3). Catalysed by phosphoglycerate kinase: OEM_31530.
Step 3: 3-Phospho-D-glyceroyl phosphate <=> D-Glyceraldehyde 3-phosphate. D-Glyceraldehyde 3-phosphate + Orthophosphate + NAD+ <=> 3-Phospho-D-glyceroyl phosphate + NADH + H+ (R01061, EC 1.2.1.12). Catalysed by glyceraldehyde 3-phosphate dehydrogenase (phosphorylating): OEM_31540.
Step 4: D-Glyceraldehyde 3-phosphate <=> Glycerone phosphate (R01015, EC 5.3.1.1). Catalysed by triosephosphate isomerase (TIM): OEM_31520.
Step 5: D-Glyceraldehyde 3-phosphate + Glycerone phosphate <=> D-Fructose 1,6-bisphosphate. D-Fructose 1,6-bisphosphate <=> Glycerone phosphate + D-Glyceraldehyde 3-phosphate (R01068, EC 4.1.2.13). Catalysed by fructose-bisphosphate aldolase, class I: OEM_51820; fructose-bisphosphate aldolase, class II: OEM_47060.
Step 6: D-Fructose 1,6-bisphosphate <=> D-Fructose 6-phosphate. D-Fructose 1,6-bisphosphate + H2O <=> D-Fructose 6-phosphate + Orthophosphate (R00762, EC 3.1.3.11). Catalysed by fructose-1,6-bisphosphatase II: OEM_11390.
Step 7: D-Fructose 6-phosphate + D-Glyceraldehyde 3-phosphate <=> D-Erythrose 4-phosphate + D-Xylulose 5-phosphate. Reaction R01067 (OEM_31420), as in step 8 of module M00004.
Step 8: D-Erythrose 4-phosphate + Glycerone phosphate <=> Sedoheptulose 1,7-bisphosphate. Sedoheptulose 1,7-bisphosphate <=> Glycerone phosphate + D-Erythrose 4-phosphate (R01829, EC 4.1.2.13). Catalysed by fructose-bisphosphate aldolase, class I: OEM_51820; fructose-bisphosphate aldolase, class II: OEM_47060.
Step 9: From the product of step 7: D-Erythrose 4-phosphate + D-Fructose 6-phosphate <=> Sedoheptulose 7-phosphate + D-Glyceraldehyde 3-phosphate. Reaction R08575 (OEM_31150, OEM_31430), as in step 7 of module M00004.
Step 10: From the product of step 8: Sedoheptulose 1,7-bisphosphate <=> Sedoheptulose 7-phosphate. Reaction R01845. No gene is listed for this step.
Step 11: Sedoheptulose 7-phosphate + D-Glyceraldehyde 3-phosphate <=> D-Ribose 5-phosphate + D-Xylulose 5-phosphate. Reaction R01641 (OEM_31420), as in step 6 of module M00004.
Step 12: D-Ribose 5-phosphate <=> D-Ribulose 5-phosphate. Reaction R01056 (OEM_15710), as in step 5 of module M00004.
Step 13: From the product of step 11: D-Xylulose 5-phosphate <=> D-Ribulose 5-phosphate. Reaction R01529 (OEM_31760), as in step 4 of module M00004.
Step 14: D-Ribulose 5-phosphate <=> D-Ribulose 1,5-bisphosphate. Reaction R01523. No gene is listed for this step.

## F420 biosynthesis, archaea (module M00378, partly present)
Step 1: 5-Amino-6-(1-D-ribitylamino)uracil <=> 5-Amino-5-(4-hydroxybenzyl)-6-(D-ribitylimino)-5,6-dihydrouracil. 5-Amino-6-(1-D-ribitylamino)uracil + L-Tyrosine + S-Adenosyl-L-methionine <=> 5-Amino-5-(4-hydroxybenzyl)-6-(D-ribitylimino)-5,6-dihydrouracil + Iminoglycine + L-Methionine + 5'-Deoxyadenosine (R12161, EC 2.5.1.147). Catalysed by FO synthase: OEM_12380.
Step 2: 5-Amino-5-(4-hydroxybenzyl)-6-(D-ribitylimino)-5,6-dihydrouracil <=> 7,8-Didemethyl-8-hydroxy-5-deazariboflavin. 5-Amino-5-(4-hydroxybenzyl)-6-(D-ribitylimino)-5,6-dihydrouracil + S-Adenosyl-L-methionine <=> 7,8-Didemethyl-8-hydroxy-5-deazariboflavin + Ammonia + L-Methionine + 5'-Deoxyadenosine (R12162, EC 4.3.1.32). Catalysed by FO synthase: OEM_12380.
Step 3: New starting compound: (2S)-2-Phospholactate <=> (2S)-Lactyl-2-diphospho-5'-guanosine. (2S)-2-Phospholactate + GTP <=> (2S)-Lactyl-2-diphospho-5'-guanosine + Diphosphate (R09397, EC 2.7.7.68). Catalysed by 2-phospho-L-lactate/phosphoenolpyruvate guanylyltransferase: OEM_37160.
Step 4: (2S)-Lactyl-2-diphospho-5'-guanosine + 7,8-Didemethyl-8-hydroxy-5-deazariboflavin <=> Coenzyme F420-0. 7,8-Didemethyl-8-hydroxy-5-deazariboflavin + (2S)-Lactyl-2-diphospho-5'-guanosine <=> Coenzyme F420-0 + GMP (R09398, EC 2.7.8.28). Catalysed by LPPG:FO 2-phospho-L-lactate transferase: OEM_41090.
Step 5: Coenzyme F420-0 <=> Coenzyme F420-1. Coenzyme F420-0 + GTP + L-Glutamate <=> Coenzyme F420-1 + GDP + Orthophosphate (R09399, EC 6.3.2.31). Catalysed by dehydro coenzyme F420 reductase / coenzyme F420-0:L-glutamate ligase / coenzyme F420-1:gamma-L-glutamate ligase: OEM_41100.
Step 6: Coenzyme F420-1 <=> Coenzyme F420. Coenzyme F420-1 + GTP + L-Glutamate <=> Coenzyme F420 + GDP + Orthophosphate (R09400, EC 6.3.2.34). Catalysed by dehydro coenzyme F420 reductase / coenzyme F420-0:L-glutamate ligase / coenzyme F420-1:gamma-L-glutamate ligase: OEM_41100.

## Further reactions
* Acetyl-CoA <=> Malonyl-CoA. ATP + Acetyl-CoA + HCO3- <=> ADP + Orthophosphate + Malonyl-CoA (R00742, EC 6.4.1.2). Catalysed by acetyl-CoA carboxylase biotin carboxyl carrier protein: OEM_40570; acetyl-CoA/propionyl-CoA/long-chain acyl-CoA carboxylase, biotin carboxylase, biotin carboxyl carrier protein: OEM_41480; acetyl-CoA/propionyl-CoA carboxylase carboxyl transferase subunit: OEM_19660.
* 3-Hydroxypropionyl-CoA <=> Propenoyl-CoA. 3-Hydroxypropionyl-CoA <=> Propenoyl-CoA + H2O (R03045, EC 4.2.1.17). Catalysed by enoyl-CoA hydratase: OEM_11110, OEM_15490, OEM_30780, OEM_37940; 3-hydroxyacyl-CoA dehydrogenase / enoyl-CoA hydratase / 3-hydroxybutyryl-CoA epimerase: OEM_08600.
* Propenoyl-CoA <=> Propanoyl-CoA. Propanoyl-CoA + NADP+ <=> Propenoyl-CoA + NADPH + H+ (R00919, EC 1.3.1.-). Catalysed by acrylyl-CoA reductase (NADPH): OEM_39260.
* Propanoyl-CoA <=> (S)-Methylmalonyl-CoA. ATP + Propanoyl-CoA + HCO3- <=> ADP + Orthophosphate + (S)-Methylmalonyl-CoA (R01859, EC 6.4.1.3). Catalysed by acetyl-CoA/propionyl-CoA/long-chain acyl-CoA carboxylase, biotin carboxylase, biotin carboxyl carrier protein: OEM_41480; acetyl-CoA/propionyl-CoA carboxylase carboxyl transferase subunit: OEM_19660; propionyl-CoA/long-chain acyl-CoA carboxylase carboxyl transferase subunit: OEM_41430; acyl-CoA carboxylase epsilon subunit: OEM_41440.
* (S)-Methylmalonyl-CoA <=> (R)-Methylmalonyl-CoA. (R)-Methylmalonyl-CoA <=> (S)-Methylmalonyl-CoA (R02765, EC 5.1.99.1). Catalysed by methylmalonyl-CoA/ethylmalonyl-CoA epimerase: OEM_14090.
* (R)-Methylmalonyl-CoA <=> Succinyl-CoA (R00833, EC 5.4.99.2). Catalysed by methylmalonyl-CoA mutase: OEM_30470, OEM_30480; methylmalonyl-CoA mutase, N-terminal domain: OEM_07150; methylmalonyl-CoA mutase, C-terminal domain: OEM_07160.
* 2-Methylfumaryl-CoA <=> 3-Methylfumaryl-CoA (R09283, EC 5.4.1.3). Catalysed by 2-methylfumaryl-CoA isomerase: OEM_14390.
* Crotonoyl-CoA <=> (S)-3-Hydroxybutanoyl-CoA. (S)-3-Hydroxybutanoyl-CoA <=> Crotonoyl-CoA + H2O (R03026, EC 4.2.1.17). Catalysed by enoyl-CoA hydratase: OEM_11110, OEM_15490, OEM_30780, OEM_37940; 3-hydroxyacyl-CoA dehydrogenase / enoyl-CoA hydratase / 3-hydroxybutyryl-CoA epimerase: OEM_08600.
* (S)-3-Hydroxybutanoyl-CoA <=> Acetoacetyl-CoA. (S)-3-Hydroxybutanoyl-CoA + NAD+ <=> Acetoacetyl-CoA + NADH + H+ (R01975, EC 1.1.1.35). Catalysed by 3-hydroxyacyl-CoA dehydrogenase / enoyl-CoA hydratase / 3-hydroxybutyryl-CoA epimerase: OEM_08600.
* Acetoacetyl-CoA <=> Acetyl-CoA. 2 Acetyl-CoA <=> CoA + Acetoacetyl-CoA (R00238, EC 2.3.1.16, 2.3.1.9). Catalysed by acetyl-CoA C-acetyltransferase: OEM_05190, OEM_05320, OEM_05530, OEM_08590, OEM_09180, OEM_09630, OEM_11140, OEM_14100, OEM_14380, OEM_14620, OEM_21200, OEM_25330, OEM_26820, OEM_38310, OEM_48420; acetyl-CoA acyltransferase: OEM_07320, OEM_07820, OEM_11990, OEM_18700, OEM_35520, OEM_40750.
* 2-Hydroxymuconate semialdehyde <=> 2-Hydroxy-2,4-pentadienoate. 2-Hydroxy-2,4-pentadienoate + Formate <=> 2-Hydroxymuconate semialdehyde + H2O (R02604, EC 3.7.1.9). Catalysed by 2-hydroxymuconate-semialdehyde hydrolase: OEM_07480.
* 2-Hydroxy-5-methyl-cis,cis-muconic semialdehyde <=> 2-Hydroxy-cis-hex-2,4-dienoate. 2-Hydroxy-5-methyl-cis,cis-muconic semialdehyde + H2O <=> Formate + 2-Hydroxy-cis-hex-2,4-dienoate (R05865, EC 3.7.1.9). Catalysed by 2-hydroxymuconate-semialdehyde hydrolase: OEM_07480.
* (2S)-Ethylmalonyl-CoA <=> (2R)-Ethylmalonyl-CoA (R09979, EC 5.1.99.1). Catalysed by methylmalonyl-CoA/ethylmalonyl-CoA epimerase: OEM_14090.
* Oxaloacetate + Acetyl-CoA <=> Citrate. Citrate + CoA <=> Acetyl-CoA + H2O + Oxaloacetate (R00351, EC 2.3.3.1, 2.3.3.5). Catalysed by citrate synthase: OEM_03110, OEM_08970, OEM_09010.
* Isocitrate <=> Oxalosuccinate. Isocitrate + NADP+ <=> Oxalosuccinate + NADPH + H+ (R01899, EC 1.1.1.42). Catalysed by isocitrate dehydrogenase: OEM_42080, OEM_42090.
* Oxalosuccinate <=> 2-Oxoglutarate. Oxalosuccinate <=> 2-Oxoglutarate + CO2 (R00268, EC 1.1.1.42). Catalysed by isocitrate dehydrogenase: OEM_42080, OEM_42090.
* 2-Oxoglutarate <=> L-Glutamate. L-Glutamate + NADP+ + H2O <=> 2-Oxoglutarate + Ammonia + NADPH + H+ (R00248, EC 1.4.1.13). Catalysed by glutamate synthase (NADPH) large chain: OEM_01800; glutamate synthase (NADPH) small chain: OEM_01810.
* 5-Aminopentanoate <=> 5-Oxopentanoate. 5-Aminopentanoate + 2-Oxoglutarate <=> 5-Oxopentanoate + L-Glutamate (R02274, EC 2.6.1.48). Catalysed by 4-aminobutyrate aminotransferase / (S)-3-amino-2-methylpropionate transaminase / 5-aminovalerate transaminase: OEM_33190.
* 5-Oxopentanoate <=> Glutarate. 5-Oxopentanoate + NAD+ + H2O <=> Glutarate + NADH + H+ (R02401, EC 1.2.1.20). Catalysed by succinate-semialdehyde dehydrogenase / glutarate-semialdehyde dehydrogenase: OEM_27470, OEM_48660.
* Glutaryl-CoA <=> Crotonoyl-CoA. Glutaryl-CoA + Electron-transferring flavoprotein <=> Crotonoyl-CoA + Reduced electron-transferring flavoprotein + CO2 (R02488, EC 1.3.8.6). Catalysed by glutaryl-CoA dehydrogenase: OEM_46880.
* L-2-Aminoadipate 6-semialdehyde <=> L-2-Aminoadipate (R13037). Catalysed by L-aminoadipate-semialdehyde dehydrogenase: OEM_41570.
* Glycine <=> L-Serine. 5,10-Methylenetetrahydrofolate + Glycine + H2O <=> Tetrahydrofolate + L-Serine (R00945, EC 2.1.2.1). Catalysed by glycine hydroxymethyltransferase: OEM_11320.
* D-Glycerate <=> 2-Phospho-D-glycerate. D-Glycerate + ATP <=> 2-Phospho-D-glycerate + ADP (R08572, EC 2.7.1.165). Catalysed by glycerate 2-kinase: OEM_20460.
* 2-Phospho-D-glycerate <=> Phosphoenolpyruvate. 2-Phospho-D-glycerate <=> Phosphoenolpyruvate + H2O (R00658, EC 4.2.1.11). Catalysed by enolase 1/2/3: OEM_10760, OEM_51290.
* 2-(1,2-Epoxy-1,2-dihydrophenyl)acetyl-CoA <=> 2-Oxepin-2(3H)-ylideneacetyl-CoA (R09837, EC 5.3.3.18). Catalysed by 2-(1,2-epoxy-1,2-dihydrophenyl)acetyl-CoA isomerase: OEM_14480, OEM_17170, OEM_17190.
* 3-Oxo-5,6-dehydrosuberyl-CoA <=> 5-Carboxy-2-pentenoyl-CoA. 3-Oxo-5,6-dehydrosuberyl-CoA + CoA <=> 5-Carboxy-2-pentenoyl-CoA + Acetyl-CoA (R09839, EC 2.3.1.223). Catalysed by 2-(1,2-epoxy-1,2-dihydrophenyl)acetyl-CoA isomerase: OEM_14480, OEM_17170, OEM_17190.
* 5-Carboxy-2-pentenoyl-CoA <=> (3S)-3-Hydroxyadipyl-CoA. 5-Carboxy-2-pentenoyl-CoA + H2O <=> (3S)-3-Hydroxyadipyl-CoA (R06942, EC 4.2.1.17). Catalysed by enoyl-CoA hydratase: OEM_11110, OEM_15490, OEM_30780, OEM_37940; 3-hydroxyacyl-CoA dehydrogenase / enoyl-CoA hydratase / 3-hydroxybutyryl-CoA epimerase: OEM_08600.
* (3S)-3-Hydroxyadipyl-CoA <=> 3-Oxoadipyl-CoA. (3S)-3-Hydroxyadipyl-CoA + NAD+ <=> 3-Oxoadipyl-CoA + NADH + H+ (R06941, EC 1.1.1.157, 1.1.1.35). Catalysed by 3-hydroxybutyryl-CoA dehydrogenase: OEM_45900; 3-hydroxyacyl-CoA dehydrogenase / enoyl-CoA hydratase / 3-hydroxybutyryl-CoA epimerase: OEM_08600.
* 3-Oxoadipyl-CoA <=> Succinyl-CoA. Succinyl-CoA + Acetyl-CoA <=> CoA + 3-Oxoadipyl-CoA (R00829, EC 2.3.1.16). Catalysed by acetyl-CoA acyltransferase: OEM_07320, OEM_07820, OEM_11990, OEM_18700, OEM_35520, OEM_40750.
